One subsystem of gapfilled_cpd00099_c0 (C-CoMP-STC/GEM-mit1002), a genome-scale metabolic model of an organism or community that the file does not name: 15 reactions and 9 genes.
The model file names no subsystems; reactions are grouped by the subsystem or pathway that their identifiers have in BiGG, VMH, KEGG or MetaCyc, so a group may be only a fragment of its pathway.

reaction | equation | compartment | EC | gene rule | PMID
5-Dehydro-4-deoxy-D-glucuronate ketol-isomerase | 5-Dehydro-4-deoxy-D-glucuronate ⇌ 2,5-Diketo-3-deoxy-D-gluconate | cytosol | 5.3.1.17 | 2341 | -
2-Dehydro-3-deoxy-D-gluconate:NAD+ 5-oxidoreductase | NAD + 2-keto-3-deoxygluconate ⇌ NADH + H+ + 2,5-Diketo-3-deoxy-D-gluconate | cytosol | 1.1.1.125, 1.1.1.127 | 3196 or 2340 | -
UTP:alpha-D-glucose-1-phosphate uridylyltransferase | UTP + Glucose-1-phosphate → PPi + UDP-glucose | cytosol | 2.7.7.9 | 956 | -
UDP-glucose:NAD+ 6-oxidoreductase | H2O + 2 NAD + UDP-glucose ⇌ 2 NADH + 3 H+ + UDPglucuronate | cytosol | 1.1.1.22 | 3440 | -
D-Galacturonate aldose-ketose-isomerase | D-Galacturonate ⇌ D-Tagaturonate | cytosol | 5.3.1.12 | 2347 | -
D-Galacturonate aldose-ketose-isomerase | galacturonate ⇌ D-Tagaturonate | cytosol | 5.3.1.12 | 2347 | -
D-altronate hydro-lyase (2-dehydro-3-deoxy-D-gluconate-forming) | D-Altronate → H2O + 2-keto-3-deoxygluconate | cytosol | 4.2.1.7 | 2346 | -
D-Mannonate:NAD+ 5-oxidoreductase | NAD + D-Mannonate ⇌ NADH + H+ + D-Fructuronate | cytosol | 1.1.1.57 | 2348 | -
D-glucuronate aldose-ketose-isomerase | Glucuronate ⇌ D-Fructuronate | cytosol | 5.3.1.12 | 2347 | -
L-lyxose aldose-ketose-isomerase | L-Lyxulose ⇌ L-Lyxose | cytosol | 5.3.1.- | 3190 | -
L-Gulonate:NAD+ 3-oxidoreductase | NAD + Gulonate ⇌ NADH + H+ + 3-Dehydro-L-gulonate | cytosol | 1.1.1.45 | - | -
D-xylose:NAD+ 1-oxidoreductase | NAD + Xylose ⇌ NADH + H+ + D-Xylonolactone | cytosol | 1.1.1.121, 1.1.1.175 | - | -
L-Gulonate:NADP+ 6-oxidoreductase | NADP + Gulonate ⇌ NADPH + H+ + Glucuronate | cytosol | 1.1.1.19 | - | -
D-mannonate hydro-lyase | D-Mannonate → H2O + 2-keto-3-deoxygluconate | cytosol | 4.2.1.8 | - | -
2,5-dioxopentanoate:NADP+ 5-oxidoreductase | H2O + NADP + 2,5-Dioxopentanoate ⇌ NADPH + 2-Oxoglutarate + 2 H+ | cytosol | 1.2.1.26, 1.2.1.3 | - | -

Subsystem: Pentose and glucuronate interconversions